Glyoxylate and dicarboxylate metabolism in Bacteroidales bacterium UBA1232
Subsystem of 1950400.0 (lanl/friendlyNets), a genome-scale metabolic model of Bacteroidales bacterium UBA1232. It holds 5 reactions and 5 genes.
The model file names no subsystems; reactions are grouped by the subsystem or pathway that their identifiers have in BiGG, VMH, KEGG or MetaCyc, so a group may be only a fragment of its pathway.

1. hydroxypyruvate aldose-ketose-isomerase (rxn01015_c0), EC 5.3.1.22
   Hydroxypyruvate ⇌ Tartronate semialdehyde  (cytosol)
   Genes: MDA3821048.1

2. hydrogen-peroxide:hydrogen-peroxide oxidoreductase (rxn00006_c0), EC 1.11.1.21, 1.11.1.6
   2 H2O + O2 → 2 H2O2  (cytosol)
   Genes: MDA3822218.1

3. 4-hydroxy-2-oxoglutarate glyoxylate-lyase (pyruvate-forming) (rxn00328_c0), EC 4.1.3.16, 4.1.3.42
   4-Hydroxy-2-oxoglutarate ⇌ Pyruvate + Glyoxalate  (cytosol)
   Genes: MDA3822013.1 and MDA3822013.1

4. Formate:NAD+ oxidoreductase (rxn00371_c0), EC 1.17.1.9, 1.2.1.2
   NAD + Formate → NADH + CO2  (cytosol)
   Genes: MDA3821854.1

5. 2-Phosphoglycolate phosphohydrolase (rxn00980_c0), EC 3.1.3.18
   2-Phosphoglycolate + H2O → Glycolate + Phosphate  (cytosol)
   Genes: MDA3822177.1

Genes: MDA3821048.1, MDA3822218.1, MDA3822013.1, MDA3821854.1, MDA3822177.1